One subsystem of Generated by homology with MetaCyc database (JunGeng/Microbiota-D3), a genome-scale metabolic model of Veillonella parvula DSM 2008: 7 reactions and 8 genes.

1. L-lactate dehydrogenase, EC 1.1.1.27
   (S)-lactate + NAD+ <=> NADH + H+ + pyruvate  (system)
   Genes: CKV63_RS02535 [WP_012864037.1]

2. 2,3-bisphosphoglycerate-independent phosphoglycerate mutase;2,3-bisphosphoglycerate-dependent phosphoglycerate mutase;cofactor-independent phosphoglycerate mutase, EC 5.4.2.12
   2-phospho-D-glycerate <=> 3-phospho-D-glycerate  (system)
   Genes: cobC [WP_012864353.1] or gpmI [WP_012864493.1]

3. phosphoglycerate kinase;3-phosphoglycerate kinase, EC 2.7.2.3
   ATP + 3-phospho-D-glycerate <=> ADP + 3-phospho-D-glyceroyl-phosphate  (system)
   Genes: CKV63_RS05550 [WP_012864495.1]

4. glyceraldehyde-3-phosphate dehydrogenase;NAD-dependent glyceraldehyde-3-phosphate dehydrogenase;NAD+-dependent glyceraldehyde-3-phosphate dehydrogenase;glyceraldehyde 3-phosphate dehydrogenase, EC 1.2.1.12
   D-glyceraldehyde 3-phosphate + NAD+ + phosphate <=> 3-phospho-D-glyceroyl-phosphate + NADH + H+  (system)
   Genes: gap [WP_012864496.1]

5. transketolase;D-fructose 6-phosphate:D-glyceraldehyde-3-phosphate glycolaldehydetransferase, EC 2.2.1.1
   D-erythrose 4-phosphate + D-xylulose 5-phosphate <=> beta-D-fructofuranose 6-phosphate + D-glyceraldehyde 3-phosphate  (system)
   Genes: CKV63_RS04095 [WP_012864276.1]

6. enolase;phosphoglycerate enolase;phosphopyruvate hydratase, EC 4.2.1.11
   2-phospho-D-glycerate <=> phosphoenolpyruvate + H2O  (system)
   Genes: eno [WP_012864492.1]

7. pyruvate kinase, EC 2.7.1.40
   ADP + phosphoenolpyruvate + H+ => ATP + pyruvate  (system)
   Genes: pyk [WP_012864720.1]

Genes: CKV63_RS02535, gap, cobC, gpmI, CKV63_RS04095, eno, CKV63_RS05550, pyk

Subsystem: superpathway of glucose and xylose degradation